One subsystem of The Consensus Genome-Scale Metabolic Model of Yeast (hongzhonglu/digital_cell_course), a genome-scale metabolic model of Saccharomyces cerevisiae S288C: 197 reactions and 91 genes.

1. ATPase, cytosolic, EC 3.6.1.5, 3.6.3.6
   ATP [cytoplasm] + H2O [cytoplasm] -> ADP [cytoplasm] + H+ [extracellular] + phosphate [cytoplasm]
   Genes: (PMP1 and PMP2 and PMA1) or (PMP1 and PMP2 and PMA2) or YND1
   Evidence: PMID 10409709

2. (R,R)-butanediol transport
   (R,R)-2,3-butanediol [cytoplasm] <-> (R,R)-2,3-butanediol [extracellular]
   Evidence: PMID 10938079

3. 2-methylbutyl transport
   2-methylbutyl acetate [cytoplasm] -> 2-methylbutyl acetate [extracellular]
   Evidence: PMID 10653746

4. 4-aminobutyrate transport
   gamma-aminobutyrate [extracellular] + H+ [extracellular] -> gamma-aminobutyrate [cytoplasm] + H+ [cytoplasm]
   Genes: UGA4 or PUT4

5. 5-formyltetrahydrofolic acid transport
   5-formyltetrahydrofolic acid [extracellular] <-> 5-formyltetrahydrofolic acid [cytoplasm]
   Evidence: PMID 8573145

6. acetic ester transport
   ethyl acetate [cytoplasm] -> ethyl acetate [extracellular]
   Evidence: PMID 10653746

7. ammonia transport
   ammonium [extracellular] <-> ammonium [cytoplasm]
   Genes: ATO3 or MEP1 or MEP2 or MEP3
   Evidence: PMID 12966084

8. biotin uptake
   biotin [extracellular] + H+ [extracellular] -> biotin [cytoplasm] + H+ [cytoplasm]
   Genes: VHT1

9. cytosine transport
   cytosine [extracellular] + H+ [extracellular] -> cytosine [cytoplasm] + H+ [cytoplasm]
   Genes: FCY2 or FCY21 or FCY22 or TPN1

10. D-fructose transport
   D-fructose [extracellular] -> D-fructose [cytoplasm]
   Genes: HXT15 or HXT7 or HXT6 or HXT3 or HXT13 or HXT10 or HXT4 or HXT1 or HXT5 or HXT8 or HXT9 or HXT16 or HXT2 or HXT17 or HXT11
   Note: equation curated (Issue #332)

11. D-mannose transport
   D-mannose [extracellular] + H+ [extracellular] -> D-mannose [cytoplasm] + H+ [cytoplasm]
   Genes: HXT15 or HXT7 or HXT1 or HXT6 or HXT3 or HXT13 or HXT10 or HXT5 or HXT8 or HXT9 or HXT16 or HXT17 or HXT11

12. folic acid transport
   folate [extracellular] <-> folate [cytoplasm]
   Evidence: PMID 15215118

13. glucose transport
   D-glucose [extracellular] -> D-glucose [cytoplasm]
   Genes: HXT15 or MPH2 or HXT7 or HXT6 or HXT3 or STL1 or HXT13 or HXT10 or HXT4 or HXT1 or HXT5 or HXT8 or HXT9 or HXT16 or MPH3 or GAL2 or HXT2 or HXT17 or HXT11 or CIN10
   Evidence: PMID 10618490

14. glutathione transport
   glutathione [extracellular] -> glutathione [cytoplasm]
   Genes: OPT1
   Evidence: PMID 10788431

15. glycine transport
   H+ [extracellular] + L-glycine [extracellular] <-> H+ [cytoplasm] + L-glycine [cytoplasm]
   Genes: AGP1 or GAP1 or TAT2 or PUT4 or DIP5
   Evidence: PMID 9573211

16. inositol transport
   H+ [extracellular] + myo-inositol [extracellular] -> H+ [cytoplasm] + myo-inositol [cytoplasm]
   Genes: ITR1 or ITR2

17. iron (II) transport
   iron(2+) [extracellular] -> iron(2+) [cytoplasm]
   Genes: FET4 or FET3
   Evidence: PMID 9115232

18. isoamyl acetate transport
   isoamyl acetate [cytoplasm] -> isoamyl acetate [extracellular]
   Evidence: PMID 10653746

19. isobutyl acetate transport
   isobutyl acetate [cytoplasm] -> isobutyl acetate [extracellular]
   Evidence: PMID 10653746

20. L-alanine transport
   H+ [extracellular] + L-alanine [extracellular] <-> H+ [cytoplasm] + L-alanine [cytoplasm]
   Genes: AGP1 or GAP1 or PUT4 or DIP5
   Evidence: PMID 7495881, 9489675

21. L-arganine transport
   H+ [extracellular] + L-arginine [extracellular] <-> H+ [cytoplasm] + L-arginine [cytoplasm]
   Genes: CAN1 or GAP1 or ALP1

22. L-asparagine transport
   H+ [extracellular] + L-asparagine [extracellular] <-> H+ [cytoplasm] + L-asparagine [cytoplasm]
   Genes: AGP1 or GNP1 or GAP1 or DIP5
   Evidence: PMID 8660458

23. L-aspartate transport
   H+ [extracellular] + L-aspartate [extracellular] <-> H+ [cytoplasm] + L-aspartate [cytoplasm]
   Genes: AGP3 or GAP1 or DIP5

24. L-cystine transport
   H+ [extracellular] + L-cysteine [extracellular] <-> H+ [cytoplasm] + L-cysteine [cytoplasm]
   Genes: BAP2 or TAT1 or AGP1 or BAP3 or GNP1 or GAP1 or TAT2
   Evidence: PMID 9573211

25. L-glutamate transport
   H+ [extracellular] + L-glutamate [extracellular] <-> H+ [cytoplasm] + L-glutamate [cytoplasm]
   Genes: AGP1 or AGP3 or GAP1 or DIP5

26. L-glutamine transport
   H+ [extracellular] + L-glutamine [extracellular] <-> H+ [cytoplasm] + L-glutamine [cytoplasm]
   Genes: AGP1 or GNP1 or GAP1 or DIP5

27. L-histidine transport
   H+ [extracellular] + L-histidine [extracellular] <-> H+ [cytoplasm] + L-histidine [cytoplasm]
   Genes: TAT1 or HIP1 or GAP1

28. L-isoleucine transport
   H+ [extracellular] + L-isoleucine [extracellular] <-> H+ [cytoplasm] + L-isoleucine [cytoplasm]
   Genes: BAP2 or TAT1 or AGP1 or BAP3 or GAP1

29. L-leucine transport
   H+ [extracellular] + L-leucine [extracellular] <-> H+ [cytoplasm] + L-leucine [cytoplasm]
   Genes: BAP2 or TAT1 or AGP1 or BAP3 or GNP1 or GAP1

30. L-lysine transport
   H+ [extracellular] + L-lysine [extracellular] <-> H+ [cytoplasm] + L-lysine [cytoplasm]
   Genes: GAP1 or LYP1

31. L-methionine transport
   H+ [extracellular] + L-methionine [extracellular] <-> H+ [cytoplasm] + L-methionine [cytoplasm]
   Genes: BAP2 or AGP1 or BAP3 or GNP1 or MUP1 or MUP3 or GAP1

32. L-phenylalanine transport
   H+ [extracellular] + L-phenylalanine [extracellular] <-> H+ [cytoplasm] + L-phenylalanine [cytoplasm]
   Genes: BAP2 or AGP1 or BAP3 or GAP1 or TAT2

33. L-proline transport
   H+ [extracellular] + L-proline [extracellular] <-> H+ [cytoplasm] + L-proline [cytoplasm]
   Genes: GAP1 or PUT4

34. L-serine transport
   H+ [extracellular] + L-serine [extracellular] <-> H+ [cytoplasm] + L-serine [cytoplasm]
   Genes: AGP1 or GNP1 or AGP3 or GAP1 or DIP5 or TMS1

35. L-threonine transport
   H+ [extracellular] + L-threonine [extracellular] <-> H+ [cytoplasm] + L-threonine [cytoplasm]
   Genes: AGP1 or GNP1 or GAP1
   Evidence: PMID 9489675

36. L-tryptophan transport
   H+ [extracellular] + L-tryptophan [extracellular] <-> H+ [cytoplasm] + L-tryptophan [cytoplasm]
   Genes: BAP2 or TAT1 or BAP3 or GAP1 or TAT2
   Evidence: PMID 9573211

37. L-tyrosine transport
   H+ [extracellular] + L-tyrosine [extracellular] <-> H+ [cytoplasm] + L-tyrosine [cytoplasm]
   Genes: BAP2 or TAT1 or AGP1 or BAP3 or GAP1 or TAT2

38. L-valine transport
   H+ [extracellular] + L-valine [extracellular] <-> H+ [cytoplasm] + L-valine [cytoplasm]
   Genes: BAP2 or TAT1 or AGP1 or BAP3 or GAP1

39. N,N'-diformyldityrosine transport
   N,N'-diformyldityrosine [cytoplasm] -> N,N'-diformyldityrosine [extracellular]
   Genes: DTR1
   Evidence: PMID 12455697

40. nicotinate transport
   nicotinate [extracellular] <-> nicotinate [cytoplasm]
   Genes: TNA1
   Evidence: PMID 10869563

41. phenethyl acetate transport
   phenethyl acetate [cytoplasm] -> phenethyl acetate [extracellular]
   Evidence: PMID 10653746

42. phosphate transport
   H+ [extracellular] + phosphate [extracellular] <-> H+ [cytoplasm] + phosphate [cytoplasm]
   Genes: PHO89 or PHO87 or PHO90 or PHO84 or PHO91

43. potassium transport
   H+ [extracellular] + potassium [extracellular] <-> H+ [cytoplasm] + potassium [cytoplasm]
   Genes: NHX1 or TRK1
   Evidence: PMID 3043197

44. putrescine transport
   H+ [cytoplasm] + putrescine [extracellular] <-> H+ [extracellular] + putrescine [cytoplasm]
   Genes: TPO1 or TPO4
   Evidence: PMID 9920864

45. pyridoxine symport
   H+ [extracellular] + pyridoxine [extracellular] <-> H+ [cytoplasm] + pyridoxine [cytoplasm]
   Genes: TPN1
   Evidence: PMID 12649274

46. S-adenosyl-L-methionine transport
   H+ [extracellular] + S-adenosyl-L-methionine [extracellular] -> H+ [cytoplasm] + S-adenosyl-L-methionine [cytoplasm]
   Genes: SAM3

47. sodium proton antiporter
   H+ [extracellular] + sodium [cytoplasm] <-> H+ [cytoplasm] + sodium [extracellular]
   Genes: NHX1 or NHA1

48. spermidine transport
   H+ [cytoplasm] + spermidine [extracellular] <-> H+ [extracellular] + spermidine [cytoplasm]
   Genes: AGP2 or DUR3 or GAP1 or TPO1 or TPO4 or SAM3
   Evidence: PMID 17218313, 9920864

49. spermine transport
   H+ [cytoplasm] + spermine [extracellular] <-> H+ [extracellular] + spermine [cytoplasm]
   Genes: TPO2 or TPO1 or TPO4 or TPO3
   Evidence: PMID 9920864

50. sulfate uniport
   sulphate [extracellular] -> sulphate [cytoplasm]
   Genes: SUL1 or SUL2

51. taurine transport
   taurine [cytoplasm] <-> taurine [extracellular]
   Evidence: PMID 8293962

52. water diffusion
   H2O [extracellular] <-> H2O [cytoplasm]
   Genes: AQY2 or AQY1
   Evidence: PMID 9765289

53. 2-isopropylmalate transport
   2-isopropylmalate [cytoplasm] <-> 2-isopropylmalate [extracellular]

54. 2-methyl-1-butanol transport
   2-methylbutanol [cytoplasm] <-> 2-methylbutanol [extracellular]

55. 2-methylbutanal transport
   2-methylbutanal [cytoplasm] <-> 2-methylbutanal [extracellular]

56. 2-methylpropanal transport
   isobutyraldehyde [cytoplasm] <-> isobutyraldehyde [extracellular]

57. 2-phenylethanol transport
   2-phenylethanol [extracellular] <-> 2-phenylethanol [cytoplasm]

58. 3-methyl-oxopentanoate trasport
   (S)-3-methyl-2-oxopentanoate [extracellular] <-> (S)-3-methyl-2-oxopentanoate [cytoplasm]

59. 3-methylbutanal transport
   3-methylbutanal [cytoplasm] <-> 3-methylbutanal [extracellular]
   Note: MetaNetX ID curated (PR #220)

60. 4-aminobenzoate transport
   4-aminobenzoate [cytoplasm] <-> 4-aminobenzoate [extracellular]

61. 7,8-diaminononanoate transport
   7,8-diaminononanoate [extracellular] <-> 7,8-diaminononanoate [cytoplasm]

62. acetaldehyde transport
   acetaldehyde [extracellular] <-> acetaldehyde [cytoplasm]

63. citrate transport
   citrate [extracellular] <-> citrate [cytoplasm]

64. CO2 transport
   carbon dioxide [cytoplasm] <-> carbon dioxide [extracellular]

65. D-glucosamine 6-phosphate uniport
   alpha-D-glucosamine 6-phosphate [extracellular] <-> alpha-D-glucosamine 6-phosphate [cytoplasm]

66. deoxyadenosine transport
   2'-deoxyadenosine [extracellular] -> 2'-deoxyadenosine [cytoplasm]

67. deoxycytidine transport
   deoxycytidine [extracellular] -> deoxycytidine [cytoplasm]

68. deoxyguanosine transport
   2'-deoxyguanosine [extracellular] -> 2'-deoxyguanosine [cytoplasm]

69. deoxyinosine transport
   2'-deoxyinosine [extracellular] -> 2'-deoxyinosine [cytoplasm]

70. dTTP uniport
   dTTP [extracellular] <-> dTTP [cytoplasm]

71. ethanol transport
   ethanol [cytoplasm] <-> ethanol [extracellular]

72. myristate (n-C14:0) transport
   myristate [extracellular] <-> myristate [cytoplasm]

73. formate transport
   fumarate [extracellular] <-> fumarate [cytoplasm]

74. glycoaldehyde transport
   glycolaldehyde [extracellular] <-> glycolaldehyde [cytoplasm]

75. guanosine transport
   guanosine [extracellular] -> guanosine [cytoplasm]

76. H+ diffusion
   H+ [extracellular] -> H+ [cytoplasm]

77. hypoxanthine transport
   hypoxanthine [extracellular] <-> hypoxanthine [cytoplasm]

78. indole-3-acetaldehyde transport
   indol-3-ylacetaldehyde [cytoplasm] <-> indol-3-ylacetaldehyde [extracellular]

79. inosine transport
   inosine [extracellular] -> inosine [cytoplasm]

80. isoamyl alcohol transport
   isoamylol [cytoplasm] <-> isoamylol [extracellular]

81. isobutyl alcohol transport
   isobutanol [cytoplasm] <-> isobutanol [extracellular]

82. L-arabinitol transport
   L-arabinitol [extracellular] <-> L-arabinitol [cytoplasm]

83. L-homoserine transport
   L-homoserine [extracellular] <-> L-homoserine [cytoplasm]

84. L-malate transport
   (S)-malate [extracellular] <-> (S)-malate [cytoplasm]

85. alpha-ketoglutarate/malate transporter
   (S)-malate [extracellular] + 2-oxoglutarate [cytoplasm] <-> (S)-malate [cytoplasm] + 2-oxoglutarate [extracellular]

86. 2-oxoglutarate transport
   2-oxoglutarate [extracellular] <-> 2-oxoglutarate [cytoplasm]

87. L-sorbose transport
   L-sorbose [extracellular] <-> L-sorbose [cytoplasm]
   Genes: HXT15 or HXT7 or HXT6 or HXT3 or HXT13 or HXT10 or HXT4 or HXT5 or HXT8 or HXT9 or HXT16 or HXT17 or HXT11

88. NMN transport
   NMN [extracellular] -> NMN [cytoplasm]

89. O2 transport
   oxygen [extracellular] <-> oxygen [cytoplasm]

90. oxaloacetate transport
   oxaloacetate [cytoplasm] <-> oxaloacetate [extracellular]

91. oxidized glutathione uniport
   glutathione disulfide [extracellular] -> glutathione disulfide [cytoplasm]
   Genes: OPT1

92. PAP uniport
   adenosine 3',5'-bismonophosphate [extracellular] <-> adenosine 3',5'-bismonophosphate [cytoplasm]

93. phenylacetaldehyde transport
   phenylacetaldehyde [cytoplasm] <-> phenylacetaldehyde [extracellular]

94. succinate transport
   succinate [extracellular] <-> succinate [cytoplasm]

95. thymidine transport
   thymidine [extracellular] <-> thymidine [cytoplasm]

96. tryptophol transport
   tryptophol [cytoplasm] <-> tryptophol [extracellular]

97. xanthine transport
   9H-xanthine [extracellular] <-> 9H-xanthine [cytoplasm]

98. xanthosine transport
   xanthosine [extracellular] -> xanthosine [cytoplasm]

99. 14-demethyllanosterol transport
   14-demethyllanosterol [extracellular] <-> 14-demethyllanosterol [cytoplasm]

100. ergosta-5,7,22,24(28)-tetraen-3beta-ol transport
   ergosta-5,7,22,24(28)-tetraen-3beta-ol [extracellular] <-> ergosta-5,7,22,24(28)-tetraen-3beta-ol [cytoplasm]

101. octanoate (n-C8:0) transport
   octanoate [extracellular] <-> octanoate [cytoplasm]

102. decanoate (n-C10:0) transport
   decanoate [extracellular] <-> decanoate [cytoplasm]

103. P-type cation-transporting ATPase (EC 3.6.3.3) (Cadmium resistance protein 2) (Cadmium-translocating P-type ATPase) (Cd(2+)-exporting ATPase)
   ATP [cytoplasm] + H2O [cytoplasm] + cadmium(2+) [cytoplasm] -> ADP [cytoplasm] + H+ [cytoplasm] + phosphate [cytoplasm] + cadmium(2+) [extracellular]
   Genes: PCA1
   Note: added after new annotation (PR #142)

104. Sodium transport ATPase 5 (EC 3.6.3.7)
   ATP [cytoplasm] + H2O [cytoplasm] + sodium [cytoplasm] -> ADP [cytoplasm] + H+ [cytoplasm] + phosphate [cytoplasm] + sodium [extracellular]
   Genes: ENA5 or ENA2 or ENA1
   Note: added after new annotation (PR #142)

105. Broad-range acid phosphatase DET1 (EC 3.1.3.-) (Decreased ergosterol transport protein 1)
   ATP [cytoplasm] + H2O [cytoplasm] + sterols [extracellular] <-> ADP [cytoplasm] + H+ [cytoplasm] + phosphate [cytoplasm] + sterols [cytoplasm]
   Genes: DET1 or YOL075C
   Note: added after new annotation (PR #142)

106. Protein PNS1 (pH nine-sensitive protein 1)
   choline [cytoplasm] <-> choline [extracellular]
   Genes: PNS1
   Note: added after new annotation (PR #142)

107. glycerol 2-phosphate(2-) transport
   glycerol 2-phosphate(2-) [extracellular] <-> glycerol 2-phosphate(2-) [cytoplasm]
   Note: added after the Biolog update (PR #149); bigg:GLYC2Ptex;glycerol 2-phosphate(2-)_P Source | MetaNetX ID curated (PR #220)

108. L-Threonine phosphate transport in via proton symport
   H+ [extracellular] + O-phospho-L-threonine [extracellular] <-> H+ [cytoplasm] + O-phospho-L-threonine [cytoplasm]
   Note: added after the Biolog update (PR #149); seed:rxn11407;O-phospho-L-threonine_P Source

109. Guanosine transport via proton symport
   H+ [extracellular] + guanosine 2'-monophosphate [extracellular] <-> H+ [cytoplasm] + guanosine 2'-monophosphate [cytoplasm]
   Note: added after the Biolog update (PR #149); guanosine 2'-monophosphate_P Source

110. Guanosine transport via proton symport(for 3'-GMP)
   H+ [extracellular] + 3'-GMP [extracellular] <-> H+ [cytoplasm] + 3'-GMP [cytoplasm]
   Note: added after the Biolog update (PR #149); 3'-GMP_P Source

111. 2-Phosphoglycolate transport in/out via proton symport
   H+ [extracellular] + 2-phosphoglycolate [extracellular] <-> H+ [cytoplasm] + 2-phosphoglycolate [cytoplasm]
   Note: added after the Biolog update (PR #149); seed:rxn05473;2-phosphoglycolate_P Source

112. cysteamine S-phosphate transport via proton symport
   cysteamine S-phosphate [extracellular] <-> cysteamine S-phosphate [cytoplasm]
   Note: added after the Biolog update (PR #149); cysteamine S-phosphate_P Source

113. 2-aminobutyrate transport
   H+ [extracellular] + 2-aminobutanoate [extracellular] <-> H+ [cytoplasm] + 2-aminobutanoate [cytoplasm]
   Note: added after the Biolog update (PR #149); 2-aminobutanoate_N Source

114. Uridine 2'-phosphate transport in via proton symport
   H+ [extracellular] + uridine 2'-phosphate [extracellular] <-> H+ [cytoplasm] + uridine 2'-phosphate [cytoplasm]
   Note: added after the Biolog update (PR #149); seed:rxn11403;uridine 2'-phosphate_P Source

115. 3'-UMP transport in via proton symport
   H+ [extracellular] + 3'-UMP [extracellular] <-> H+ [cytoplasm] + 3'-UMP [cytoplasm]
   Note: added after the Biolog update (PR #149); seed:rxn05480;3'-UMP_P Source

116. N-phosphocreatine transport
   H+ [extracellular] + N-phosphocreatine [extracellular] <-> H+ [cytoplasm] + N-phosphocreatine [cytoplasm]
   Note: added after the Biolog update (PR #149); N-phosphocreatine_P Source

117. creatinine transport
   H+ [extracellular] + creatinine [extracellular] <-> H+ [cytoplasm] + creatinine [cytoplasm]
   Note: added after the Biolog update (PR #149); N-phosphocreatine_P Source

118. L-arginine phosphate transport in/out via proton symport
   H+ [extracellular] + N(omega)-phospho-L-arginine [extracellular] <-> H+ [cytoplasm] + N(omega)-phospho-L-arginine [cytoplasm]
   Note: added after the Biolog update (PR #149); seed:rxn05502;N(omega)-phospho-L-arginine_P Source

119. Tripolyphosphate transport in via proton symport
   H+ [extracellular] + triphosphate [extracellular] <-> H+ [cytoplasm] + triphosphate [cytoplasm]
   Note: added after the Biolog update (PR #149); seed:rxn05717;triphosphate_P Source

120. Cytidine- 2'- Monophosphate transport in via proton symport
   H+ [extracellular] + cytidine 2'-phosphate [extracellular] <-> H+ [cytoplasm] + cytidine 2'-phosphate [cytoplasm]
   Note: added after the Biolog update (PR #149); seed:rxn05724;cytidine 2'-phosphate_P Source

121. 2',3'-Cyclic UMP transport in via proton symport
   H+ [extracellular] + 2',3'-cyclic UMP [extracellular] <-> H+ [cytoplasm] + 2',3'-cyclic UMP [cytoplasm]
   Note: added after the Biolog update (PR #149); seed:rxn11402;2',3'-cyclic UMP_P Source

122. 3-Sulfino-L-alanine transport via proton antiport
   H+ [extracellular] + 3-sulfino-L-alanine [extracellular] <-> H+ [cytoplasm] + 3-sulfino-L-alanine [cytoplasm]
   Note: added after the Biolog update (PR #149); seed:rxn12567;3-sulfino-L-alanine_S Source

123. 3AMP transport via diffusion (extracellular to periplasm)
   3'-AMP [extracellular] <-> 3'-AMP [cytoplasm]
   Note: added after the Biolog update (PR #149); seed:rxn07973;3'-AMP_P Source

124. Palatinose transport in via proton symport
   H+ [extracellular] + 6-O-alpha-D-glucopyranosyl-D-fructofuranose [extracellular] <-> H+ [cytoplasm] + 6-O-alpha-D-glucopyranosyl-D-fructofuranose [cytoplasm]
   Note: added after the Biolog update (PR #149); seed:rxn05629;6-O-alpha-D-glucopyranosyl-D-fructofuranose_C Source

125. Acetylcysteine transport via proton symport
   H+ [extracellular] + N-acetyl-L-cysteine [extracellular] <-> H+ [cytoplasm] + N-acetyl-L-cysteine [cytoplasm]
   Note: added after the Biolog update (PR #149); seed:rxn12528;N-acetyl-L-cysteine_S Source

126. etrathionate transport via diffusion
   tetrathionate [extracellular] <-> tetrathionate [cytoplasm]
   Note: added after the Biolog update (PR #149); bigg:TETtex;tetrathionate_S Source

127. 5-Dehydro-D-gluconate transport via proton symport
   H+ [extracellular] + 5-dehydro-D-gluconate [extracellular] <-> H+ [cytoplasm] + 5-dehydro-D-gluconate [cytoplasm]
   Note: added after the Biolog update (PR #149); rhea:28819;5-dehydro-D-gluconate_C Source

128. 2',3'-Cyclic CMP transport in via proton symport
   H+ [extracellular] + 2',3'-cyclic CMP [extracellular] <-> H+ [cytoplasm] + 2',3'-cyclic CMP [cytoplasm]
   Note: added after the Biolog update (PR #149); seed:rxn11401;2',3'-cyclic CMP_P Source

129. Methanol diffusion
   methanol [cytoplasm] -> methanol [extracellular]
   Note: added after the Biolog update (PR #149); rhea:34871;methyl alpha-D-glucopyranoside_C Source

130. alpha-Methyl-D-glucoside transport via proton symport
   H+ [extracellular] + methyl alpha-D-glucopyranoside [extracellular] <-> H+ [cytoplasm] + methyl alpha-D-glucopyranoside [cytoplasm]
   Note: added after the Biolog update (PR #149); seed:rxn12524;methyl alpha-D-glucopyranoside_C Source | MetaNetX ID curated (PR #220)

131. D-tagatose uptake via diffusion
   D-tagatose [extracellular] <-> D-tagatose [cytoplasm]
   Genes: HXT15 or HXT7 or HXT6 or HXT3 or HXT13 or HXT10 or HXT4 or HXT1 or HXT5 or HXT8 or HXT9 or HXT16 or HXT2 or HXT17 or HXT11
   Note: added after the Biolog update (PR #149); D-tagatose_C Source

132. glycerol 1-phosphate transport
   glycerol 1-phosphate [extracellular] <-> glycerol 1-phosphate [cytoplasm]
   Note: added after the Biolog update (PR #149); glycerol 1-phosphate_P Source

133. D-O-Phosphoserine transport in/out via proton symport
   H+ [extracellular] + O-phosphonatooxy-D-serine(2-) [extracellular] <-> H+ [cytoplasm] + O-phosphonatooxy-D-serine(2-) [cytoplasm]
   Note: added after the Biolog update (PR #149); seed:rxn05639;O-phosphonatooxy-D-serine(2-)_P Source

134. L-Cysteate transport via proton symport
   H+ [extracellular] + L-cysteate [extracellular] <-> H+ [cytoplasm] + L-cysteate [cytoplasm]
   Note: added after the Biolog update (PR #149); seed:rxn12602;L-cysteate_S Source

135. 2-Hydroxyethanesulfonate transport via proton symport
   H+ [extracellular] + 2-hydroxyethane-1-sulfonate [extracellular] <-> H+ [cytoplasm] + 2-hydroxyethane-1-sulfonate [cytoplasm]
   Note: added after the Biolog update (PR #149); seed:rxn12535;2-hydroxyethane-1-sulfonate_S Source

136. 3-Oxalomalate transport via proton symport
   H+ [extracellular] + 3-oxalomalate(3-) [extracellular] <-> H+ [cytoplasm] + 3-oxalomalate(3-) [cytoplasm]
   Note: added after the Biolog update (PR #149); seed:rxn12545;3-oxalomalate(3-)_C Source

137. N-Acetylmethionine transport via proton symport
   H+ [extracellular] + N(alpha)-acetyl-L-methionine [extracellular] <-> H+ [cytoplasm] + N(alpha)-acetyl-L-methionine [cytoplasm]
   Note: added after the Biolog update (PR #149); seed:rxn12570;N(alpha)-acetyl-L-methionine_S Source

138. Phosphotyrosine transport via proton symport
   H+ [extracellular] + O(4)-phospho-L-tyrosine [extracellular] <-> H+ [cytoplasm] + O(4)-phospho-L-tyrosine [cytoplasm]
   Note: added after the Biolog update (PR #149); seed:rxn12580;O(4)-phospho-L-tyrosine_P Source

139. thymidine 3-monophosphate transport
   thymidine 3'-monophosphate [extracellular] <-> thymidine 3'-monophosphate [cytoplasm]
   Note: added after the Biolog update (PR #149); thymidine 3'-monophosphate_P Source

140. thymidine 5-monophosphate transport
   thymidine 5'-monophosphate [extracellular] <-> thymidine 5'-monophosphate [cytoplasm]
   Note: added after the Biolog update (PR #149); thymidine 5'-monophosphate_P Source

141. 23cGMP transport via diffusion (extracellular to periplasm)
   2',3'-cyclic GMP [extracellular] <-> 2',3'-cyclic GMP [cytoplasm]
   Note: added after the Biolog update (PR #149); seed:rxn07927;2',3'-cyclic GMP_P Source

142. D-Glycerate 2-phosphate transport in/out via proton symport
   H+ [extracellular] + 2-phospho-D-glyceric acid [extracellular] <-> 2-phospho-D-glyceric acid [cytoplasm] + H+ [cytoplasm]
   Note: added after the Biolog update (PR #149); seed:rxn05474;2-phospho-D-glyceric acid_P Source

143. 3-Phospho-D-glycerate transport in/out via proton symport
   H+ [extracellular] + 3-phosphonato-D-glycerate(3-) [extracellular] <-> 3-phosphonato-D-glycerate(3-) [cytoplasm] + H+ [cytoplasm]
   Note: added after the Biolog update (PR #149); seed:rxn05479;3-phosphonato-D-glycerate(3-)_P Source

144. D-glucose 1-phosphate transport via diffusion
   D-glucose 1-phosphate [extracellular] <-> D-glucose 1-phosphate [cytoplasm]
   Note: added after the Biolog update (PR #149); seed:rxn08545;D-glucose 1-phosphate_P Source

145. carbamoyl phosphate nuclear transport via diffusion
   carbamoyl phosphate [extracellular] <-> carbamoyl phosphate [cytoplasm]
   Note: added after the Biolog update (PR #149); seed:rxn09823;carbamoyl phosphate_P Source

146. O-Phospho-L-serine transport in via proton symport
   H+ [extracellular] + 3-phospho-serine [extracellular] <-> 3-phospho-serine [cytoplasm] + H+ [cytoplasm]
   Note: added after the Biolog update (PR #149); seed:rxn05640;3-phospho-serine_P Source

147. GMP transport via proton symport
   H+ [extracellular] + GMP [extracellular] <-> GMP [cytoplasm] + H+ [cytoplasm]
   Note: added after the Biolog update (PR #149); seed:rxn05471;GMP_P Source

148. myo-inositol phosphate transport via diffusion (extracellular to periplasm)
   myo-inositol hexakisphosphate [extracellular] <-> myo-inositol hexakisphosphate [cytoplasm]
   Note: added after the Biolog update (PR #149); seed:rxn08925;myo-inositol hexakisphosphate_P Source

149. D-glucose 6-phosphate transport
   D-glucose 6-phosphate [extracellular] <-> D-glucose 6-phosphate [cytoplasm]
   Note: added after the Biolog update (PR #149); bigg:G6Ptex;D-glucose 6-phosphate_P Source | MetaNetX ID curated (PR #220)

150. UMP transport
   UMP [extracellular] <-> UMP [cytoplasm]
   Note: added after the Biolog update (PR #149); rhea:27926;UMP_P Source

151. Phosphoenolpyruvate transport in via proton symport
   H+ [extracellular] + phosphoenolpyruvate [extracellular] <-> H+ [cytoplasm] + phosphoenolpyruvate [cytoplasm]
   Note: added after the Biolog update (PR #149); seed:rxn05630;phosphoenolpyruvate_P Source

152. Mannose 6-phosphate transport via diffusion (extracellular to periplasm)
   D-mannose 6-phosphate [extracellular] <-> D-mannose 6-phosphate [cytoplasm]
   Note: added after the Biolog update (PR #149); seed:rxn08880;D-mannose 6-phosphate_P Source

153. O-Phosphoryl-Ethanolamine transport in via proton symport
   H+ [extracellular] + O-phosphoethanolamine [extracellular] <-> H+ [cytoplasm] + O-phosphoethanolamine [cytoplasm]
   Genes: DNF2
   Note: added after the Biolog update (PR #149); seed:rxn05716;O-phosphoethanolamine_P Source

154. 6-Phospho-D-gluconate transport in/out via proton symport
   H+ [extracellular] + 6-phospho-D-gluconate [extracellular] <-> 6-phospho-D-gluconate [cytoplasm] + H+ [cytoplasm]
   Note: added after the Biolog update (PR #149); seed:rxn05482;6-phospho-D-gluconate_P Source

155. MAN1P transport in/out via proton symport
   H+ [extracellular] + D-mannose 1-phosphate [extracellular] <-> D-mannose 1-phosphate [cytoplasm] + H+ [cytoplasm]
   Note: added after the Biolog update (PR #149); seed:rxn05609;D-mannose 1-phosphate_P Source

156. Pyrophosphate transport in via proton symport
   2 H+ [extracellular] + diphosphate [extracellular] <-> diphosphate [cytoplasm] + 2 H+ [cytoplasm]
   Note: added after the Biolog update (PR #149); seed:rxn11395;diphosphate_P Source

157. Choline phosphate intracellular transport
   choline phosphate [extracellular] <-> choline phosphate [cytoplasm]
   Note: added after the Biolog update (PR #149); choline phosphate_P Source

158. thiosulfate transport
   thiosulfate [extracellular] <-> thiosulfate [cytoplasm]
   Note: added after the Biolog update (PR #149); rhea:32807;thiosulfate_S Source

159. AMP transport in/out via proton symport
   H+ [extracellular] + AMP [extracellular] <-> AMP [cytoplasm] + H+ [cytoplasm]
   Note: added after the Biolog update (PR #149); seed:rxn05497;AMP_P Source

160. 23cAMP transport via diffusion (extracellular to periplasm)
   2',3'-cyclic AMP [extracellular] <-> 2',3'-cyclic AMP [cytoplasm]
   Note: added after the Biolog update (PR #149); seed:rxn07925;2',3'-cyclic AMP_P Source

161. Adenosine- 2'-Monophosphate transport in via proton symport
   H+ [extracellular] + adenosine 2'-phosphate [extracellular] <-> adenosine 2'-phosphate [cytoplasm] + H+ [cytoplasm]
   Note: added after the Biolog update (PR #149); seed:rxn05721;CMP_P Source

162. CMP transport in/out via proton symport
   H+ [extracellular] + CMP [extracellular] <-> CMP [cytoplasm] + H+ [cytoplasm]
   Note: added after the Biolog update (PR #149); seed:rxn05525;CMP_P Source

163. D-glucosamine transport via diffusion (extracellular to periplasm)
   D-Glucosamine [extracellular] <-> D-Glucosamine [cytoplasm]
   Note: added after the Biolog update (PR #149); seed:rxn08593;D-Glucosamine_C Source

164. Dihydroxyacetone transport via facilitated diffusion
   glycerone [extracellular] <-> glycerone [cytoplasm]
   Note: added after the Biolog update (PR #149); seed:rxn05532;glycerone_C Source

165. N-acetyl-L-glutamate transport
   N-acetyl-L-glutamate [extracellular] <-> N-acetyl-L-glutamate [cytoplasm]
   Note: added after the Biolog update (PR #149); N-acetyl-L-glutamate_N Source

166. Lipoamide transport via proton symport
   H+ [extracellular] + lipoamide [extracellular] <-> H+ [cytoplasm] + lipoamide [cytoplasm]
   Note: added after the Biolog update (PR #149); seed:rxn12577;lipoamide_S Source

167. L-methionine S-oxide transport via diffusion (extracellular)
   L-Methionine S-oxide [extracellular] <-> L-Methionine S-oxide [cytoplasm]
   Note: added after the Biolog update (PR #149); seed:rxn08915;L-Methionine S-oxide_S Source

168. Cysteamine transport via proton antiport
   H+ [extracellular] + cysteamine [extracellular] <-> H+ [cytoplasm] + cysteamine [cytoplasm]
   Note: added after the Biolog update (PR #149); seed:rxn12622;cysteamine S-phosphate_P Source

169. Ca(2+) transport
   H+ [extracellular] + Ca(2+) [extracellular] <-> H+ [cytoplasm] + Ca(2+) [cytoplasm]
   Genes: SMF1
   Note: added for BiomassUpdate (PR #174)

170. chloride transport
   chloride [extracellular] <-> chloride [cytoplasm]
   Genes: BOR1
   Note: added for BiomassUpdate (PR #174)

171. Cu2(+) transport
   H+ [extracellular] + Cu2(+) [extracellular] <-> H+ [cytoplasm] + Cu2(+) [cytoplasm]
   Genes: SMF1
   Note: added for BiomassUpdate (PR #174)

172. Mn(2+) transport
   H+ [extracellular] + Mn(2+) [extracellular] <-> H+ [cytoplasm] + Mn(2+) [cytoplasm]
   Genes: ALR1
   Note: added for BiomassUpdate (PR #174)

173. Zn(2+) transport
   H+ [extracellular] + Zn(2+) [extracellular] <-> H+ [cytoplasm] + Zn(2+) [cytoplasm]
   Genes: ZRT1 or ZRT2
   Note: added for BiomassUpdate (PR #174)

174. Mg(2+) transport
   H+ [extracellular] + Mg(2+) [extracellular] <-> H+ [cytoplasm] + Mg(2+) [cytoplasm]
   Genes: HIP1 or ALR1
   Note: added for BiomassUpdate (PR #174)

175. ethyl hexanoate transport
   ethyl hexanoate [cytoplasm] <-> ethyl hexanoate [extracellular]
   Note: added for FA ester pathways (PR #190)

176. ethyl octanoate transport
   ethyl octanoate [cytoplasm] <-> ethyl octanoate [extracellular]
   Note: added for FA ester pathways (PR #190)

177. ethyl butanoate transport
   ethyl butanoate [cytoplasm] <-> ethyl butanoate [extracellular]
   Note: added for FA ester pathways (PR #190)

178. hexyl acetate transport
   hexyl acetate [cytoplasm] -> hexyl acetate [extracellular]
   Note: added for FA ester pathways (PR #190)

179. ethyl decanoate transport
   ethyl decanoate [cytoplasm] -> ethyl decanoate [extracellular]
   Note: added for FA ester pathways (PR #190)

180. propanal transport, cytosol
   propanal [cytoplasm] <-> propanal [extracellular]
   Note: added for FA ester pathways (PR #190)

181. 1-propyl alcohol transport, cytosol
   propanol [cytoplasm] <-> propanol [extracellular]
   Note: added for FA ester pathways (PR #190)

182. methional transport, cytosol
   methional [cytoplasm] <-> methional [extracellular]
   Note: added for FA ester pathways (PR #190)

183. methionol transport, cytosol
   methionol [cytoplasm] <-> methionol [extracellular]
   Note: added for FA ester pathways (PR #190)

184. (4-hydroxyphenyl)acetaldehyde transport, cytosol
   (4-hydroxyphenyl)acetaldehyde [cytoplasm] <-> (4-hydroxyphenyl)acetaldehyde [extracellular]
   Note: added for FA ester pathways (PR #190)

185. tyrosol transport, cytosol
   tyrosol [cytoplasm] <-> tyrosol [extracellular]
   Note: added for FA ester pathways (PR #190)

186. tyrosyl acetate transport
   tyrosyl acetate [cytoplasm] -> tyrosyl acetate [extracellular]
   Note: added for FA ester pathways (PR #190)

187. methionyl acetate transport
   methionyl acetate [cytoplasm] -> methionyl acetate [extracellular]
   Note: added for FA ester pathways (PR #190)

188. propyl acetate transport
   propyl acetate [cytoplasm] -> propyl acetate [extracellular]
   Note: added for FA ester pathways (PR #190)

189. ethyl-(2S)-lactate transport
   ethyl (2S)-lactate [cytoplasm] <-> ethyl (2S)-lactate [extracellular]
   Note: Volatile esters and polyphosphate curation (PR #337)

190. ethyl-(2R)-lactate transport
   ethyl (2R)-lactate [cytoplasm] <-> ethyl (2R)-lactate [extracellular]
   Note: Volatile esters and polyphosphate curation (PR #337)

191. diethyl-succinate transport
   diethyl succinate [cytoplasm] <-> diethyl succinate [extracellular]
   Note: Volatile esters and polyphosphate curation (PR #337)

192. monoethyl-succinate transport
   monoethyl succinate [cytoplasm] <-> monoethyl succinate [extracellular]
   Note: Volatile esters and polyphosphate curation (PR #337)

193. ethyl-benzoate transport
   ethyl benzoate [cytoplasm] <-> ethyl benzoate [extracellular]
   Note: Volatile esters and polyphosphate curation (PR #337)

194. ethyl-pyruvate transport
   ethyl pyruvate [cytoplasm] <-> ethyl pyruvate [extracellular]
   Note: Volatile esters and polyphosphate curation (PR #337)

195. benzyl-acetate transport
   benzyl acetate [cytoplasm] <-> benzyl acetate [extracellular]
   Note: Volatile esters and polyphosphate curation (PR #337)

196. ethyl-isobutyrate transport
   ethyl isobutyrate [cytoplasm] <-> ethyl isobutyrate [extracellular]
   Note: Volatile esters and polyphosphate curation (PR #337)

197. ethyl-2-methylbutyrate transport
   ethyl 2-methylbutyrate [cytoplasm] <-> ethyl 2-methylbutyrate [extracellular]
   Note: Volatile esters and polyphosphate curation (PR #337)

Genes: PMP1, PMP2, PMA1, PMA2, YND1, UGA4, PUT4, ATO3, MEP1, MEP2, MEP3, VHT1, FCY2, FCY21, FCY22, TPN1, HXT15, HXT7, HXT6, HXT3, HXT13, HXT10, HXT4, HXT1, HXT5, HXT8, HXT9, HXT16, HXT2, HXT17, HXT11, MPH2, STL1, MPH3, GAL2, CIN10, OPT1, AGP1, GAP1, TAT2, DIP5, ITR1, ITR2, FET4, FET3, CAN1, ALP1, GNP1, AGP3, BAP2, TAT1, BAP3, HIP1, LYP1, MUP1, MUP3, TMS1, DTR1, TNA1, PHO89, PHO87, PHO90, PHO84, PHO91, NHX1, TRK1, TPO1, TPO4, SAM3, NHA1, AGP2, DUR3, TPO2, TPO3, SUL1, SUL2, AQY2, AQY1, PCA1, ENA5, ENA2, ENA1, DET1, YOL075C, PNS1, DNF2, SMF1, BOR1, ALR1, ZRT1, ZRT2

Subsystem: Transport [c, e]